Alanine, aspartate and glutamate metabolism in Bacillus licheniformis (strain DSM 13 / ATCC 14580)
Subsystem of Path2Models BMID000000140530, a genome-scale metabolic model of Bacillus licheniformis (strain DSM 13 / ATCC 14580). It holds 31 reactions and 36 genes.
The model assigns no subsystems; reactions are grouped by the KEGG pathway of their KEGG reaction, so a group may be only a fragment of its pathway. Arrows are two-way because the pipeline did not curate directions.

- H2O + L-glutamine zwitterion + 5-phosphoribosyl diphosphate <-> diphosphate(3-) + 5-phosphonato-D-ribosylaminium(1-) + L-glutamate in the intracellular. 5-phosphoribosylamine:diphosphate phospho-alpha-D-ribosyltransferase (glutamate-amidating) (EC 2.4.2.14), encoded by BL01483.
- H2O + 2 ATP + L-glutamine zwitterion + bicarbonate <-> 2 H(+) + carbamoyl phosphate(2-) + 2 ADP + L-glutamate + phosphate in the intracellular. hydrogen-carbonate:L-glutamine amido-ligase (ADP-forming, carbamate-phosphorylating) (EC 6.3.5.5), encoded by BL02275 or BL02276 or BL03245 or BL03246.
- H(+) + N-carbamoyl-L-aspartate(2-) + phosphate <-> carbamoyl phosphate(2-) + L-aspartate(1-) in the intracellular. carbamoyl-phosphate:L-aspartate carbamoyltransferase (EC 2.1.3.2), encoded by BL02273.
- H(+) + IMP(2-) + L-aspartate(1-) + GTP <-> 2 H(+) + GDP(2-) + N(6)-(1,2-dicarboxylatoethyl)-AMP(4-) + phosphate in the intracellular. IMP:L-aspartate ligase (GDP-forming) (EC 6.3.4.4), encoded by BL03156.
- AMP + fumarate(2-) <-> N(6)-(1,2-dicarboxylatoethyl)-AMP(4-) in the intracellular. N6-(1,2-dicarboxyethyl)AMP AMP-lyase (fumarate-forming) (EC 4.3.2.2), encoded by BL01478.
- H2O + ATP + L-glutamine zwitterion + L-aspartate(1-) <-> H(+) + diphosphate(3-) + AMP + L-asparagine zwitterion + L-glutamate in the intracellular. L-aspartate:L-glutamine amido-ligase (AMP-forming) (EC 6.3.5.4), encoded by BL00002 or BL01342 or BL02224 or BL05377 or BL01971 or BL01973.
- NH4(+) + L-aspartate(1-) <-> L-asparagine zwitterion + H2O in the intracellular. L-Asparagine amidohydrolase (EC 3.5.1.1, 3.5.1.38, 3.5.5.4), encoded by BL02224 or BL05377 or BL00002 or BL01342.
- H(+) + diphosphate(3-) + AMP + L-asparagine zwitterion <-> NH4(+) + ATP + L-aspartate(1-) in the intracellular. L-aspartate:ammonia ligase (AMP-forming) (EC 6.3.1.1, 6.3.5.4), encoded by BL00002 or BL01342 or BL02224 or BL05377.
- H2O + dioxygen + L-aspartate(1-) <-> NH4(+) + hydrogen peroxide + oxaloacetate in the intracellular. L-Aspartic acid:oxygen oxidoreductase (deaminating) (EC 1.4.3.15, 1.4.3.16, 1.4.3.2), encoded by BL01155.
- NH4(+) + fumarate(2-) <-> L-aspartate(1-) in the intracellular. L-Aspartate ammonia-lyase (EC 3.5.1.38, 4.3.1.1), encoded by BL02922 or BL05376.
- oxaloacetate + L-glutamate <-> 2-oxoglutarate + L-aspartate(1-) in the intracellular. L-Aspartate:2-oxoglutarate aminotransferase (EC 2.6.1.1), encoded by BL02746.
- H(+) + 2-oxoglutarate + L-glutamine zwitterion + NADPH <-> NADP(+) + 2 L-glutamate in the intracellular. L-Glutamate:NADP+ oxidoreductase (transaminating) (EC 1.4.1.13), encoded by BL01971 or BL01973 or BL00756 or BL02226 or BL02746 or BL00002 or BL01342.
- H(+) + NADH(2-) + 2-oxoglutarate + L-glutamine zwitterion <-> NAD(+) + 2 L-glutamate in the intracellular. L-glutamate:NAD+ oxidoreductase (transaminating) (EC 1.4.1.14), encoded by BL01971 or BL01973 or BL00756 or BL02226 or BL02746 or BL00002 or BL01342.
- H2O + NAD(+) + L-glutamate <-> H(+) + NADH(2-) + NH4(+) + 2-oxoglutarate in the intracellular. L-glutamate:NAD+ oxidoreductase (deaminating) (EC 1.4.1.2, 1.4.1.3, 1.4.1.4), encoded by BL02226 or BL00756 or BL01971 or BL01973 or BL02746.
- H2O + NADP(+) + L-glutamate <-> H(+) + NH4(+) + 2-oxoglutarate + NADPH in the intracellular. L-Glutamate:NADP+ oxidoreductase (deaminating) (EC 1.4.1.13, 1.4.1.2, 1.4.1.3, 1.4.1.4), encoded by BL00756 or BL01971 or BL01973 or BL02226 or BL02746.
- 4-oxobutanoate + L-glutamate <-> 4-aminobutanoate + 2-oxoglutarate in the intracellular. 4-aminobutanoate:2-oxoglutarate aminotransferase (EC 2.6.1.19), encoded by BL01762.
- 4-oxobutanoate + L-alanine zwitterion <-> 4-aminobutanoate + pyruvate in the intracellular. 4-aminobutyrate transaminase (pyruvate dependent) (EC 2.6.1.-, 2.6.1.96), encoded by BL01762.
- H2O + L-alanine zwitterion + NAD(+) <-> H(+) + NADH(2-) + NH4(+) + pyruvate in the intracellular. L-Alanine:NAD+ oxidoreductase (deaminating) (EC 1.4.1.1), encoded by BL00190 or BL03009.
- 2 H(+) + NADH(2-) + succinate(2-) <-> 4-oxobutanoate + H2O + NAD(+) in the intracellular. Succinate-semialdehyde:NAD+ oxidoreductase (EC 1.2.1.16, 1.2.1.24), encoded by BL01765.
- 2 H2O + (S)-1-pyrroline-5-carboxylate + NAD(+) <-> H(+) + NADH(2-) + L-glutamate in the intracellular. (S)-1-pyrroline-5-carboxylate:NAD+ oxidoreductase (EC 1.5.1.-, 1.5.1.12), encoded by BL01710.
- H(+) + L-glutamine zwitterion + ADP + phosphate <-> NH4(+) + ATP + L-glutamate in the intracellular. L-Glutamate:ammonia ligase (ADP-forming) (EC 6.3.1.2), encoded by BL03233 or BL01786 or BL02973.
- H2O + L-glutamine zwitterion <-> NH4(+) + L-glutamate in the intracellular. L-Glutamine amidohydrolase (EC 1.4.1.13, 1.4.7.1, 3.5.1.2, 3.5.1.38, 4.3.3.6, 6.3.5.4, 6.3.5.5), encoded by BL01786 or BL02973 or BL03233.
- 2 H2O + (S)-1-pyrroline-5-carboxylate + NADP(+) <-> H(+) + NADPH + L-glutamate in the intracellular. (S)-1-pyrroline-5-carboxylate:NADP+ oxidoreductase (EC 1.5.1.12), encoded by BL01710.
- L-glutamine zwitterion + beta-D-fructofuranose 6-phosphate(2-) <-> 2-ammonio-2-deoxy-D-glucopyranose 6-phosphate(1-) + L-glutamate in the intracellular. L-glutamine:D-fructose-6-phosphate isomerase (deaminating) (EC 2.6.1.16), encoded by BL02704 or BL00085 or BL00599 or BL02876.
- pyruvate + L-glutamate <-> 2-oxoglutarate + L-alanine zwitterion in the intracellular. L-Alanine:2-oxoglutarate aminotransferase (EC 2.6.1.2), encoded by BL00190 or BL03009 or BL02746.
- pyruvate + glycine <-> L-alanine zwitterion + glyoxylate in the intracellular. L-Alanine:glyoxylate aminotransferase (EC 2.6.1.44), encoded by BL00190 or BL03009.
- pyruvate + L-aspartate(1-) <-> L-alanine zwitterion + oxaloacetate in the intracellular. L-alanine:oxaloacetate aminotransferase (EC 2.6.1.12), encoded by BL00190 or BL03009.
- 3 H(+) + carbamoyl phosphate(2-) + 2 ADP + phosphate <-> CO(2) + NH4(+) + H2O + 2 ATP in the intracellular. Carbon-dioxide:ammonia ligase (ADP-forming,carbamate-phosphorylating) (EC 6.3.4.16), encoded by BL01102 or BL01916.
- 2 H(+) + succinate(2-) + NADPH <-> 4-oxobutanoate + H2O + NADP(+) in the intracellular. Succinate-semialdehyde:NADP+ oxidoreductase (EC 1.2.1.16, 1.2.1.79), encoded by BL01765.
- H(+) + diphosphate(3-) + AMP + (N(omega)-L-arginino)succinate(1-) <-> L-citrulline zwitterion + ATP + L-aspartate(1-) in the intracellular. L-Citrulline:L-aspartate ligase (AMP-forming) (EC 6.3.4.5), encoded by BL00417.
- L-argininium(1+) + fumarate(2-) <-> (N(omega)-L-arginino)succinate(1-) in the intracellular. 2-(Nomega-L-arginino)succinate arginine-lyase (fumarate-forming) (EC 4.3.2.1), encoded by BL00416.